A KEGG organism pathway
Organism: Saccharolobus islandicus L.S.2.15 (Prokaryotes > Archaea > Thermoproteota > Saccharolobus)
Genes are placed on KEGG's reference pathway by orthology. The organism may not use every step.

[Reactions]
Nitric oxide => Nitrous oxide. 2 Nitric oxide + 2 Ferrocytochrome c + 2 H+ <=> Nitrous oxide + 2 Ferricytochrome c + H2O (R00294, EC 1.7.2.5). Catalysed by nitric oxide reductase subunit B: LS215_1118.

The pathway described above: Nitrogen cycle - Saccharolobus islandicus L.S.2.15
KEGG pathway sis01310
Class: Pathway map
